One subsystem of AGORA2 Lactobacillus plantarum ERR2221349, a genome-scale metabolic model of Lactobacillus plantarum ERR2221349, version 2.01: 5 reactions and 4 genes.
Reactions are grouped by the subsystem they have in other AGORA2 strains.

reaction | equation | compartment | EC | gene rule | PMID
glutamate racemase | D-Glutamate <=> L-glutamate | cytoplasm | 5.1.1.3 | ERR2221349.contigs.RAST.CDS.3400 | -
L-Alanine Transaminase | 2-Oxoglutarate + L-alanine <=> L-glutamate + Pyruvate | cytoplasm | 2.6.1.2 | - | -
Glutamine Synthetase | ATP + L-glutamate + Ammonium => ADP + L-glutamine + H+ + phosphate | cytoplasm | 6.3.1.2 | ERR2221349.contigs.RAST.CDS.2930 | -
Glutamate Decarboxylase | L-glutamate + H+ => 4-Aminobutanoate + CO2 | cytoplasm | 4.1.1.15 | ERR2221349.contigs.RAST.CDS.797 | -
glutamate dehydrogenase (NADP) | L-glutamate + H2O + NADP+ <=> 2-Oxoglutarate + H+ + NADPH + Ammonium | cytoplasm | 1.4.1.4 | ERR2221349.contigs.RAST.CDS.2401 | -

Genes: ERR2221349.contigs.RAST.CDS.2930, ERR2221349.contigs.RAST.CDS.797, ERR2221349.contigs.RAST.CDS.2401, ERR2221349.contigs.RAST.CDS.3400

Subsystem: Glutamate metabolism